SRR22360839_bin.5 (ParkinsonLab/Chicken_microbiome): gamma-resorcylate degradation II
Organism: an organism or community that the file does not name
3 reactions and 1 gene.

1. 3-oxoadipate:NAD+ oxidoreductase, EC 1.3.1.32
   H+ + NADH + Maleylacetate → NAD + 3-Oxoadipate  (cytosol)
   Genes: k141_16491_4645_3191

2. 3-oxoadipate:NADP+ oxidoreductase, EC 1.3.1.32
   H+ + NADPH + Maleylacetate → NADP + 3-Oxoadipate  (cytosol)
   Genes: k141_16491_4645_3191

3. maleylacetate reductase, EC 1.3.1.32
   H+ + NADH + 5-Methylmaleylacetate → NAD + 2-Methyl-3-oxoadipate  (cytosol)
   Genes: k141_16491_4645_3191